Bisphenol degradation in Polymorphum gilvum (strain LMG 25793 / CGMCC 1.9160 / SL003B-26A1)
Subsystem of Path2Models BMID000000141269, a genome-scale metabolic model of Polymorphum gilvum (strain LMG 25793 / CGMCC 1.9160 / SL003B-26A1). It holds 5 reactions and 3 genes.
The model assigns no subsystems; reactions are grouped by the KEGG pathway of their KEGG reaction, so a group may be only a fragment of its pathway. Arrows are two-way because the pipeline did not curate directions.

- H2O + 1,2-bis(4-hydroxyphenyl)propan-2-ol + NAD(+) <-> H(+) + NADH(2-) + bisphenol A + dioxygen in the intracellular. R06883 (EC 1.14.-.-), encoded by SL003B_3164 or SL003B_4100.
- H2O + 2,3-Bis(4-hydroxyphenyl)-1,2-propanediol + NAD(+) <-> H(+) + NADH(2-) + 2,2-bis(4-hydroxyphenyl)-1-propanol + dioxygen in the intracellular. R06888 (EC 1.14.-.-), encoded by SL003B_3164 or SL003B_4100.
- 2 H(+) + 4-hydroxybenzoate + formate <-> 2,4'-dihydroxyacetophenone + dioxygen in the intracellular. 2,4'-dihydroxyacetophenone oxidoreductase (C-C-bond-cleaving) (EC 1.13.11.41), encoded by MetaCyc_GJ0L_3164_MONOMER.
- Bis(4-hydroxyphenyl)methane <-> Bis(4-hydroxyphenyl)methanol in the intracellular. R09102 (EC 1.14.-.-), encoded by SL003B_3164 or SL003B_4100.
- 4,4'-Dihydroxybenzophenone <-> 4-Hydroxyphenyl-4-hydroxybenzoate in the intracellular. R09104 (EC 1.14.-.-), encoded by SL003B_3164 or SL003B_4100.